Pathway: Purine metabolism - Yersinia pestis KIM10+ (biovar Mediaevalis)
KEGG pathway ypk00230
Organism: Yersinia pestis KIM10+ (biovar Mediaevalis) (Prokaryotes > Bacteria > Enterobacteria > Yersinia)
Derived from the reference map by orthology, which does not show that the pathway is active here.
Class: Metabolism > Nucleotide metabolism

[De novo purine biosynthesis, PRPP + glutamine => IMP (module M00048, complete in this genome)]
1) 5-Phospho-alpha-D-ribose 1-diphosphate + L-Glutamine => 5-Phosphoribosylamine. 5-Phosphoribosylamine + Diphosphate + L-Glutamate <=> L-Glutamine + 5-Phospho-alpha-D-ribose 1-diphosphate + H2O (R01072, EC 2.4.2.14). Catalysed by amidophosphoribosyltransferase: purF (y1605).
2) 5-Phosphoribosylamine => 5'-Phosphoribosylglycinamide. ATP + 5-Phosphoribosylamine + Glycine <=> ADP + Orthophosphate + 5'-Phosphoribosylglycinamide (R04144, EC 6.3.4.13). Catalysed by phosphoribosylamine---glycine ligase: purD (y0501).
3) 5'-Phosphoribosylglycinamide => 5'-Phosphoribosyl-N-formylglycinamide. 10-Formyltetrahydrofolate + 5'-Phosphoribosylglycinamide <=> Tetrahydrofolate + 5'-Phosphoribosyl-N-formylglycinamide (R04325, EC 2.1.2.2). Catalysed by phosphoribosylglycinamide formyltransferase 1: purN (y1406). Alternatively: Formate + ATP + 5'-Phosphoribosylglycinamide <=> ADP + Orthophosphate + 5'-Phosphoribosyl-N-formylglycinamide (R06974, EC 6.3.1.21). Catalysed by phosphoribosylglycinamide formyltransferase 2: purT (y2533).
4) 5'-Phosphoribosyl-N-formylglycinamide => 2-(Formamido)-N1-(5'-phosphoribosyl)acetamidine. ATP + 5'-Phosphoribosyl-N-formylglycinamide + L-Glutamine + H2O <=> ADP + Orthophosphate + 2-(Formamido)-N1-(5'-phosphoribosyl)acetamidine + L-Glutamate (R04463, EC 6.3.5.3). Catalysed by phosphoribosylformylglycinamidine synthase: purL (y1309).
5) 2-(Formamido)-N1-(5'-phosphoribosyl)acetamidine => Aminoimidazole ribotide. ATP + 2-(Formamido)-N1-(5'-phosphoribosyl)acetamidine <=> ADP + Orthophosphate + Aminoimidazole ribotide (R04208, EC 6.3.3.1). Catalysed by phosphoribosylformylglycinamidine cyclo-ligase: purM (y1407).
6) Aminoimidazole ribotide => 5-Carboxyamino-1-(5-phospho-D-ribosyl)imidazole. ATP + Aminoimidazole ribotide + HCO3- <=> ADP + Orthophosphate + 5-Carboxyamino-1-(5-phospho-D-ribosyl)imidazole (R07404, EC 6.3.4.18). Catalysed by 5-(carboxyamino)imidazole ribonucleotide synthase: purK (y1102).
7) 5-Carboxyamino-1-(5-phospho-D-ribosyl)imidazole <=> 1-(5-Phospho-D-ribosyl)-5-amino-4-imidazolecarboxylate (R07405, EC 5.4.99.18). Catalysed by 5-(carboxyamino)imidazole ribonucleotide mutase: purE (y1103).
8) 1-(5-Phospho-D-ribosyl)-5-amino-4-imidazolecarboxylate <=> 1-(5'-Phosphoribosyl)-5-amino-4-(N-succinocarboxamide)-imidazole. ATP + 1-(5-Phospho-D-ribosyl)-5-amino-4-imidazolecarboxylate + L-Aspartate <=> ADP + Orthophosphate + 1-(5'-Phosphoribosyl)-5-amino-4-(N-succinocarboxamide)-imidazole (R04591, EC 6.3.2.6). Catalysed by phosphoribosylaminoimidazole-succinocarboxamide synthase: purC (y1421).
9) 1-(5'-Phosphoribosyl)-5-amino-4-(N-succinocarboxamide)-imidazole <=> 1-(5'-Phosphoribosyl)-5-amino-4-imidazolecarboxamide. 1-(5'-Phosphoribosyl)-5-amino-4-(N-succinocarboxamide)-imidazole <=> Fumarate + 1-(5'-Phosphoribosyl)-5-amino-4-imidazolecarboxamide (R04559, EC 4.3.2.2). Catalysed by adenylosuccinate lyase: purB (y1797).
10) 1-(5'-Phosphoribosyl)-5-amino-4-imidazolecarboxamide => 1-(5'-Phosphoribosyl)-5-formamido-4-imidazolecarboxamide. 10-Formyltetrahydrofolate + 1-(5'-Phosphoribosyl)-5-amino-4-imidazolecarboxamide <=> Tetrahydrofolate + 1-(5'-Phosphoribosyl)-5-formamido-4-imidazolecarboxamide (R04560, EC 2.1.2.3). Catalysed by phosphoribosylaminoimidazolecarboxamide formyltransferase / IMP cyclohydrolase: purH (y0502).
11) 1-(5'-Phosphoribosyl)-5-formamido-4-imidazolecarboxamide <=> IMP. IMP + H2O <=> 1-(5'-Phosphoribosyl)-5-formamido-4-imidazolecarboxamide (R01127, EC 3.5.4.10). Catalysed by phosphoribosylaminoimidazolecarboxamide formyltransferase / IMP cyclohydrolase: purH.

[Guanine ribonucleotide biosynthesis, IMP => GDP,GTP (module M00050, complete in this genome)]
1) IMP => Xanthosine 5'-phosphate. IMP + NAD+ + H2O <=> Xanthosine 5'-phosphate + NADH + H+ (R01130, EC 1.1.1.205). Catalysed by IMP dehydrogenase: guaB (y1362).
2) Xanthosine 5'-phosphate => GMP. ATP + Xanthosine 5'-phosphate + Ammonia <=> AMP + Diphosphate + GMP (R01230, EC 6.3.5.2). Catalysed by GMP synthase (glutamine-hydrolysing): guaA (y1363). Alternatively: ATP + Xanthosine 5'-phosphate + L-Glutamine + H2O <=> AMP + Diphosphate + GMP + L-Glutamate (R01231, EC 6.3.5.2). Catalysed by GMP synthase (glutamine-hydrolysing): guaA.
3) GMP <=> GDP. ATP + GMP <=> ADP + GDP (R00332, EC 2.7.4.8). Catalysed by guanylate kinase: gmk (y0101).
4) GDP <=> GTP. ATP + GDP <=> ADP + GTP (R00330, EC 2.7.4.6). Catalysed by nucleoside-diphosphate kinase: ndk (y1349).

[Adenine ribonucleotide biosynthesis, IMP => ADP,ATP (module M00049, complete in this genome)]
1) IMP => N6-(1,2-Dicarboxyethyl)-AMP. GTP + IMP + L-Aspartate <=> GDP + Orthophosphate + N6-(1,2-Dicarboxyethyl)-AMP (R01135, EC 6.3.4.4). Catalysed by adenylosuccinate synthase: purA (y0635).
2) N6-(1,2-Dicarboxyethyl)-AMP => AMP. N6-(1,2-Dicarboxyethyl)-AMP <=> Fumarate + AMP (R01083, EC 4.3.2.2). Catalysed by adenylosuccinate lyase: purB.
3) AMP <=> ADP. ATP + AMP <=> 2 ADP (R00127, EC 2.7.4.3). Catalysed by adenylate kinase: adk (y1065).
4) ADP <=> ATP. ATP + NDP <=> ADP + Nucleoside triphosphate (R00331, EC 2.7.4.6). Catalysed by nucleoside-diphosphate kinase: ndk.

[Deoxyribonucleotide biosynthesis, ADP/GDP/CDP/UDP => dATP/dGTP/dCTP/dUTP (module M00053, complete in this genome)]
1) ADP => dADP. dADP + Thioredoxin disulfide + H2O <=> Thioredoxin + ADP (R02017, EC 1.17.4.1). Catalysed by ribonucleoside-diphosphate reductase alpha chain: nrdE (y1223), nrdA (y2974); ribonucleoside-diphosphate reductase beta chain: nrdF (y1222), nrdB (y2975).
2) dADP <=> dATP. ATP + dADP <=> ADP + dATP (R01137, EC 2.7.4.6). Catalysed by nucleoside-diphosphate kinase: ndk.
3) New starting compound: GDP => dGDP. dGDP + Thioredoxin disulfide + H2O <=> GDP + Thioredoxin (R02019, EC 1.17.4.1). Catalysed by ribonucleoside-diphosphate reductase alpha chain: nrdE, nrdA; ribonucleoside-diphosphate reductase beta chain: nrdF, nrdB.
4) dGDP <=> dGTP. ATP + dGDP <=> ADP + dGTP (R01857, EC 2.7.4.6). Catalysed by nucleoside-diphosphate kinase: ndk.
5) New starting compound: CDP => dCDP. dCDP + Thioredoxin disulfide + H2O <=> Thioredoxin + CDP (R02024, EC 1.17.4.1). Catalysed by ribonucleoside-diphosphate reductase alpha chain: nrdE, nrdA; ribonucleoside-diphosphate reductase beta chain: nrdF, nrdB.
6) dCDP => dCTP. ATP + dCDP <=> ADP + dCTP (R02326, EC 2.7.4.6). Catalysed by nucleoside-diphosphate kinase: ndk.
7) New starting compound: UDP => dUDP. dUDP + Thioredoxin disulfide + H2O <=> Thioredoxin + UDP (R02018, EC 1.17.4.1). Catalysed by ribonucleoside-diphosphate reductase alpha chain: nrdE, nrdA; ribonucleoside-diphosphate reductase beta chain: nrdF, nrdB.
8) dUDP => dUTP. ATP + dUDP <=> ADP + dUTP (R02331, EC 2.7.4.6). Catalysed by nucleoside-diphosphate kinase: ndk.

[Adenine ribonucleotide degradation, AMP => Urate (module M00958, partly present)]
1) AMP => IMP. Reaction R00181. No gene is listed for this step.
2) IMP => Inosine. IMP + H2O <=> Inosine + Orthophosphate (R01126, EC 3.1.3.5, 3.1.3.-). Catalysed by 5'-nucleotidase: nagD (y1199); 5'/3'-nucleotidase: surE (y0831); GMP/IMP 5'-nucleotidase: y3921.
3) From the substrate of step 1: AMP => Adenosine. AMP + H2O <=> Adenosine + Orthophosphate (R00183, EC 3.1.3.5). Catalysed by 5'-nucleotidase: nagD; 5'/3'-nucleotidase: surE.
4) Adenosine => Inosine. Adenosine + H2O <=> Inosine + Ammonia (R01560, EC 3.5.4.4). Catalysed by purine-nucleoside/S-methyl-5'-thioadenosine phosphorylase / adenosine deaminase: y0913.
5) Inosine <=> Hypoxanthine. Inosine + Orthophosphate <=> Hypoxanthine + alpha-D-Ribose 1-phosphate (R01863, EC 2.4.2.1). Catalysed by purine-nucleoside phosphorylase: deoD (y3740); purine-nucleoside/S-methyl-5'-thioadenosine phosphorylase / adenosine deaminase: y0913; purine/pyrimidine-nucleoside phosphorylase: y0973.
6) Hypoxanthine => Xanthine. Reaction R01768 or R01769. No gene is listed for this step.
7) Xanthine => Urate. Reaction R02103 or R02107. No gene is listed for this step.

[Guanine ribonucleotide degradation, GMP => Urate (module M00959, partly present)]
1) GMP => Guanosine. GMP + H2O <=> Guanosine + Orthophosphate (R01227, EC 3.1.3.5, 3.1.3.-). Catalysed by 5'-nucleotidase: nagD; 5'/3'-nucleotidase: surE; GMP/IMP 5'-nucleotidase: y3921.
2) Guanosine <=> Guanine. Guanosine + Orthophosphate <=> Guanine + alpha-D-Ribose 1-phosphate (R02147, EC 2.4.2.1). Catalysed by purine-nucleoside phosphorylase: deoD; purine-nucleoside/S-methyl-5'-thioadenosine phosphorylase / adenosine deaminase: y0913; purine/pyrimidine-nucleoside phosphorylase: y0973.
3) Guanine => Xanthine. Reaction R01676. No gene is listed for this step.
4) Xanthine => Urate. Reaction R02103 or R02107. No gene is listed for this step.

[Further reactions]
  (S)-Allantoin <=> Allantoate. (S)-Allantoin + H2O <=> Allantoate (R02425, EC 3.5.2.5). Catalysed by allantoinase: y1218.
  D-Ribose 5-phosphate => 5-Phospho-alpha-D-ribose 1-diphosphate. ATP + D-Ribose 5-phosphate <=> AMP + 5-Phospho-alpha-D-ribose 1-diphosphate (R01049, EC 2.7.6.1). Catalysed by ribose-phosphate pyrophosphokinase: prsA (y2295).
  1-(5'-Phosphoribosyl)-5-amino-4-imidazolecarboxamide <=> 5-Amino-4-imidazolecarboxyamide. 1-(5'-Phosphoribosyl)-5-amino-4-imidazolecarboxamide + Diphosphate <=> 5-Amino-4-imidazolecarboxyamide + 5-Phospho-alpha-D-ribose 1-diphosphate (R04378, EC 2.4.2.7). Catalysed by adenine phosphoribosyltransferase: apt (y1059), apt (y4040).
  AMP => Adenine. AMP + H2O <=> Adenine + D-Ribose 5-phosphate (R00182, EC 3.2.2.4). Catalysed by AMP nucleosidase: amn (y2119); pyrimidine/purine-5'-nucleotide nucleosidase: y3148.
  Hypoxanthine => IMP. IMP + Diphosphate <=> Hypoxanthine + 5-Phospho-alpha-D-ribose 1-diphosphate (R01132, EC 2.4.2.8). Catalysed by hypoxanthine phosphoribosyltransferase: hpt (y0778).
  Adenine <=> Deoxyadenosine. Deoxyadenosine + Orthophosphate <=> Adenine + 2-Deoxy-D-ribose 1-phosphate (R02557, EC 2.4.2.1). Catalysed by purine-nucleoside phosphorylase: deoD.
  dAMP <=> dADP. ATP + dAMP <=> ADP + dADP (R01547, EC 2.7.4.3). Catalysed by adenylate kinase: adk.
  dAMP <=> Deoxyadenosine. dAMP + H2O <=> Deoxyadenosine + Orthophosphate (R02088, EC 3.1.3.5, 3.1.3.89). Catalysed by 5'-nucleotidase: nagD; 5'/3'-nucleotidase: surE; 5'-deoxynucleotidase: y1627.
  Deoxyinosine <=> Hypoxanthine. Deoxyinosine + Orthophosphate <=> Hypoxanthine + 2-Deoxy-D-ribose 1-phosphate (R02748, EC 2.4.2.1). Catalysed by purine-nucleoside phosphorylase: deoD.
  AMP <=> Adenine. AMP + Diphosphate <=> Adenine + 5-Phospho-alpha-D-ribose 1-diphosphate (R00190, EC 2.4.2.7). Catalysed by adenine phosphoribosyltransferase: apt.
  Inosine <=> IMP. ATP + Inosine <=> ADP + IMP (R01131, EC 2.7.1.73). Catalysed by inosine kinase: gsk (y1085).
  Adenosine <=> Adenine. Adenosine + Orthophosphate <=> Adenine + alpha-D-Ribose 1-phosphate (R01561, EC 2.4.2.1). Catalysed by purine-nucleoside phosphorylase: deoD; purine-nucleoside/S-methyl-5'-thioadenosine phosphorylase / adenosine deaminase: y0913; purine/pyrimidine-nucleoside phosphorylase: y0973.
  Xanthine => Xanthosine 5'-phosphate. Xanthosine 5'-phosphate + Diphosphate <=> Xanthine + 5-Phospho-alpha-D-ribose 1-diphosphate (R02142, EC 2.4.2.22, 2.4.2.8). Catalysed by hypoxanthine phosphoribosyltransferase: hpt; xanthine phosphoribosyltransferase: gpt (y0963).
  Xanthosine 5'-phosphate => Xanthosine. Xanthosine 5'-phosphate + H2O <=> Xanthosine + Orthophosphate (R02719, EC 3.1.3.5). Catalysed by 5'-nucleotidase: nagD; 5'/3'-nucleotidase: surE.
  Xanthosine <=> Xanthine. Xanthosine + Orthophosphate <=> Xanthine + alpha-D-Ribose 1-phosphate (R02297, EC 2.4.2.1). Catalysed by purine-nucleoside phosphorylase: deoD; purine/pyrimidine-nucleoside phosphorylase: y0973.
  Allantoate => (S)-Ureidoglycine. Allantoate + H2O <=> (S)-Ureidoglycine + Ammonia + CO2 (R02423, EC 3.5.3.9). Catalysed by allantoate deiminase: y0939.
  Urea => HCO3- + Ammonia. Urea + 2 H2O <=> HCO3- + 2 Ammonia (R13420, EC 3.5.1.5). Catalysed by urease subunit alpha: ureC (y1239); urease subunit beta: ureB (y1238); urease subunit gamma: ureA (y1237).
  Oxalureate => Oxamate + Carbamoyl phosphate. Carbamoyl phosphate + Oxamate <=> Orthophosphate + Oxalureate (R02937, EC 2.1.3.5). Catalysed by oxamate carbamoyltransferase: y0928.
  P1,P4-Bis(5'-adenosyl)tetraphosphate => ADP. P1,P4-Bis(5'-adenosyl)tetraphosphate + H2O <=> 2 ADP (R00125, EC 3.6.1.41). Catalysed by bis(5'-nucleosyl)-tetraphosphatase (symmetrical): apaH (y3685).
  ATP => AMP. ATP + H2O <=> AMP + Diphosphate (R00087, EC 3.6.1.9). Catalysed by nucleoside triphosphate diphosphatase: mazG (y0812).
  ATP => 3',5'-Cyclic AMP. ATP <=> 3',5'-Cyclic AMP + Diphosphate (R00089, EC 4.6.1.1). Catalysed by adenylate cyclase, class 1: cyaA (y0382); adenylate cyclase, class 2: y3011.
  3',5'-Cyclic AMP => AMP. 3',5'-Cyclic AMP + H2O <=> AMP (R00191, EC 3.1.4.17, 3.1.4.53). Catalysed by 3',5'-cyclic-nucleotide phosphodiesterase: y1271; 3',5'-cyclic-AMP phosphodiesterase: icc (y3513).
  ATP => dATP. ATP + Formate <=> dATP + CO2 + H2O (R11634, EC 1.1.98.6). Catalysed by ribonucleoside-triphosphate reductase (formate): nrdD (y0733).
  GMP => IMP. IMP + Ammonia + NADP+ <=> GMP + NADPH + H+ (R01134, EC 1.7.1.7). Catalysed by GMP reductase: guaC (y0758).
  GMP <=> Guanosine. ATP + Guanosine <=> ADP + GMP (R01228, EC 2.7.1.73). Catalysed by inosine kinase: gsk.
  Guanine => GMP. GMP + Diphosphate <=> Guanine + 5-Phospho-alpha-D-ribose 1-diphosphate (R01229, EC 2.4.2.22, 2.4.2.8). Catalysed by hypoxanthine phosphoribosyltransferase: hpt; xanthine phosphoribosyltransferase: gpt.
  dGTP => dGMP. dGTP + H2O <=> dGMP + Diphosphate (R01855, EC 3.6.1.-). Catalysed by XTP/dITP diphosphohydrolase: y3331.
  dGMP <=> Deoxyguanosine. dGMP + H2O <=> Deoxyguanosine + Orthophosphate (R01968, EC 3.1.3.5, 3.1.3.89). Catalysed by 5'-nucleotidase: nagD; 5'/3'-nucleotidase: surE; 5'-deoxynucleotidase: y1627.
  dGMP <=> dGDP. ATP + dGMP <=> ADP + dGDP (R02090, EC 2.7.4.8). Catalysed by guanylate kinase: gmk.
  N6-Succino-2-amino-2'-deoxyadenylate => dZMP. N6-Succino-2-amino-2'-deoxyadenylate <=> dZMP + Fumarate (R12851, EC 4.3.2.2). Catalysed by adenylosuccinate lyase: purB.
  dZMP => dZDP. dZMP + ATP <=> dZDP + ADP (R12852, EC 2.7.4.8). Catalysed by guanylate kinase: gmk.
  dZDP => dZTP. dZDP + ATP <=> dZTP + ADP (R12853, EC 2.7.4.6). Catalysed by nucleoside-diphosphate kinase: ndk.
  Deoxyguanosine <=> Guanine. Deoxyguanosine + Orthophosphate <=> Guanine + 2-Deoxy-D-ribose 1-phosphate (R01969, EC 2.4.2.1). Catalysed by purine-nucleoside phosphorylase: deoD.
  dGTP => Deoxyguanosine. dGTP + H2O <=> Deoxyguanosine + Triphosphate (R01856, EC 3.1.5.1). Catalysed by dGTPase: dgt (y0806).
  GTP => GMP. GTP + H2O <=> GMP + Diphosphate (R00426, EC 3.6.1.9). Catalysed by nucleoside triphosphate diphosphatase: mazG.
  GTP => Guanosine 3'-diphosphate 5'-triphosphate. ATP + GTP <=> AMP + Guanosine 3'-diphosphate 5'-triphosphate (R00429, EC 2.7.6.5). Catalysed by GTP pyrophosphokinase: relA (y0811); GTP diphosphokinase / guanosine-3',5'-bis(diphosphate) 3'-diphosphatase: spoT (y0103).
  Guanosine 3'-diphosphate 5'-triphosphate <=> Guanosine 3',5'-bis(diphosphate). Guanosine 3'-diphosphate 5'-triphosphate + H2O <=> Guanosine 3',5'-bis(diphosphate) + Orthophosphate (R03409, EC 3.6.1.11, 3.6.1.40). Catalysed by exopolyphosphatase / guanosine-5'-triphosphate,3'-diphosphate pyrophosphatase: ppx (y1397).
  Guanosine 3',5'-bis(diphosphate) <=> GDP. Guanosine 3',5'-bis(diphosphate) + H2O <=> GDP + Diphosphate (R00336, EC 3.1.7.2). Catalysed by GTP diphosphokinase / guanosine-3',5'-bis(diphosphate) 3'-diphosphatase: spoT.
  GTP => 3',5'-Cyclic GMP. GTP <=> 3',5'-Cyclic GMP + Diphosphate (R00434, EC 4.6.1.1). Catalysed by adenylate cyclase, class 1: cyaA; adenylate cyclase, class 2: y3011.
  3',5'-Cyclic GMP => GMP. 3',5'-Cyclic GMP + H2O <=> GMP (R01234, EC 3.1.4.17). Catalysed by 3',5'-cyclic-nucleotide phosphodiesterase: y1271.
  GTP => dGTP. GTP + Formate <=> dGTP + CO2 + H2O (R11633, EC 1.1.98.6). Catalysed by ribonucleoside-triphosphate reductase (formate): nrdD.
  ITP => IDP. ITP + H2O <=> IDP + Orthophosphate (R00719, EC 3.6.1.73). Catalysed by inosine/xanthosine triphosphatase: y3725.
  IDP <=> ITP. ATP + IDP <=> ADP + ITP (R00722, EC 2.7.4.6). Catalysed by nucleoside-diphosphate kinase: ndk.
  ITP => IMP. ITP + H2O <=> IMP + Diphosphate (R00720, EC 3.6.1.66). Catalysed by XTP/dITP diphosphohydrolase: y3331; nucleoside triphosphate diphosphatase: mazG.
  ADP-ribose => D-Ribose 5-phosphate. ADP-ribose + H2O <=> AMP + D-Ribose 5-phosphate (R01054, EC 3.6.1.13, 3.6.1.-). Catalysed by ADP-ribose diphosphatase: y3515; ADP compounds hydrolase: y3923.
  alpha-D-Ribose 1-phosphate <=> D-Ribose 5-phosphate (R01057, EC 5.4.2.2, 5.4.2.7). Catalysed by phosphoglucomutase: pgm (y1258); phosphopentomutase: deoB (y3741).
  XTP => Xanthosine 5'-phosphate. XTP + H2O <=> Xanthosine 5'-phosphate + Diphosphate (R02720, EC 3.6.1.66). Catalysed by XTP/dITP diphosphohydrolase: y3331.
  dIDP <=> dITP. ATP + dIDP <=> ADP + dITP (R03530, EC 2.7.4.6). Catalysed by nucleoside-diphosphate kinase: ndk.
  dITP => 2'-Deoxyinosine 5'-phosphate. dITP + H2O <=> 2'-Deoxyinosine 5'-phosphate + Diphosphate (R03531, EC 3.6.1.66). Catalysed by XTP/dITP diphosphohydrolase: y3331.
  2',3'-Cyclic AMP => 3'-AMP. 2',3'-Cyclic AMP + H2O <=> 3'-AMP (R03537, EC 3.1.4.16). Catalysed by 2',3'-cyclic-nucleotide 2'-phosphodiesterase / 3'-nucleotidase: cpdB (y0653).
  3'-AMP => Adenosine. 3'-AMP + H2O <=> Adenosine + Orthophosphate (R01562, EC 3.1.3.6). Catalysed by 2',3'-cyclic-nucleotide 2'-phosphodiesterase / 3'-nucleotidase: cpdB; 5'/3'-nucleotidase: surE.
  2',3'-Cyclic GMP => Guanosine 3'-phosphate. 2',3'-Cyclic GMP + H2O <=> Guanosine 3'-phosphate (R05135, EC 3.1.4.16). Catalysed by 2',3'-cyclic-nucleotide 2'-phosphodiesterase / 3'-nucleotidase: cpdB.
  Guanosine 3'-phosphate => Guanosine. Guanosine 3'-phosphate + H2O <=> Guanosine + Orthophosphate (R02148, EC 3.1.3.6). Catalysed by 2',3'-cyclic-nucleotide 2'-phosphodiesterase / 3'-nucleotidase: cpdB; 5'/3'-nucleotidase: surE.
  Sulfate => Adenylyl sulfate. ATP + Sulfate <=> Diphosphate + Adenylyl sulfate (R00529, EC 2.7.7.4). Catalysed by sulfate adenylyltransferase subunit 1: cysN (y0824); sulfate adenylyltransferase subunit 2: cysD (y0823).
  Adenylyl sulfate => 3'-Phosphoadenylyl sulfate. ATP + Adenylyl sulfate <=> ADP + 3'-Phosphoadenylyl sulfate (R00509, EC 2.7.1.25). Catalysed by adenylylsulfate kinase: cysC (y0825).

[Modules complete in this genome]
  De novo purine biosynthesis, PRPP + glutamine => IMP (M00048)
  Adenine ribonucleotide biosynthesis, IMP => ADP,ATP (M00049)
  Guanine ribonucleotide biosynthesis, IMP => GDP,GTP (M00050)
  Deoxyribonucleotide biosynthesis, ADP/GDP/CDP/UDP => dATP/dGTP/dCTP/dUTP (M00053)
  PRPP biosynthesis, ribose-5P => PRPP (M00005)
